EICOSANOID METABOLISM in an organism or community that the file does not name
Subsystem of AUG15_reduced_model_CF_ZeLa_P6_Bio146 (LewisLabUCSD/iCHO3K), a genome-scale metabolic model of an organism or community that the file does not name. It holds 42 reactions and 36 genes.

- 5-hydroperoxy-6-trans-8,11,14-cis-eicosatetraenoate -> h2o + leukotriene a4 cytosol in the cytosol. Arachidonate 5-lipoxygenase (EC 1.13.11.34), encoded by Alox5.
- h2o + leukotriene a4 cytosol -> 5,12-dihydroxy-6,8,10,14-eicosatetraenoic acid in the cytosol. Leukotriene A-4 hydrolase (EC 3.3.2.6), encoded by Lta4h.
- proton + o2 + nicotinamide adenine dinucleotide phosphate - reduced + 5,12-dihydroxy-6,8,10,14-eicosatetraenoic acid <-> h2o + nicotinamide adenine dinucleotide phosphate + w-hydroxyl leukotriene b4 in the cytosol. GapFill-R03866, encoded by LOC100755384 or LOC100761725 or LOC100773031 or LOC100773326 or LOC100774306 or LOC100774594.
- nicotinamide adenine dinucleotide + w-hydroxyl leukotriene b4 <-> proton + nicotinamide adenine dinucleotide - reduced + 20-oxo-leukotriene b4 in the cytosol. Alcohol Dehydrogenase, encoded by Adhfe1 or LOC100767061 or Adh7 or Adh5 or LOC100767633.
- h2o + nicotinamide adenine dinucleotide + 20-oxo-leukotriene b4 <-> 2 proton + nicotinamide adenine dinucleotide - reduced + w-carboxy leukotriene b4 in the cytosol. RE3012, encoded by Aldh9a1 or LOC100757371.
- proton + nicotinamide adenine dinucleotide phosphate - reduced + w-carboxy leukotriene b4 <-> nicotinamide adenine dinucleotide phosphate + 20-cooh-10,11-dihydro-ltb4 in the cytosol. RE3597, no gene assigned.
- 10,11-dihydro-20-trihydroxy-leukotriene b4 <-> proton + h2o + 20-cooh-10,11-dihydro-ltb4 in the cytosol. RE3437, no gene assigned.
- nicotinamide adenine dinucleotide + 5,12-dihydroxy-6,8,10,14-eicosatetraenoic acid <-> proton + nicotinamide adenine dinucleotide - reduced + 12-oxo-leukotriene b4 in the cytosol. RE3010, encoded by Chcr2 or LOC100752270 or Chcr1 or Cbr3.
- proton + nicotinamide adenine dinucleotide phosphate - reduced + 12-oxo-leukotriene b4 <-> nicotinamide adenine dinucleotide phosphate + 10,11-dihydro-12-oxo-ltb4 in the cytosol. RE3430, no gene assigned.
- proton + nicotinamide adenine dinucleotide phosphate - reduced + 10,11-dihydro-12-oxo-ltb4 <-> nicotinamide adenine dinucleotide phosphate + 10,11-dihydro-leukotriene b4 in the cytosol. RE3432, encoded by Chcr2 or LOC100752270 or Chcr1 or Cbr3.
- 10,11-dihydro-leukotriene b4 <-> 10,11-dihydro-12-epi-leukotriene b4 in the cytosol. RE3431, no gene assigned.
- proton + o2 + nicotinamide adenine dinucleotide phosphate - reduced + 10,11-dihydro-12-epi-leukotriene b4 -> h2o + nicotinamide adenine dinucleotide phosphate + 20-oh-10,11-dihydro-leukotriene b4 in the cytosol. RE3434, no gene assigned.
- proton + o2 + nicotinamide adenine dinucleotide phosphate - reduced + 20-oh-10,11-dihydro-leukotriene b4 -> h2o + nicotinamide adenine dinucleotide phosphate + 10,11-dihydro-20-dihydroxy-ltb4 in the cytosol. RE3436, no gene assigned.
- proton + o2 + nicotinamide adenine dinucleotide phosphate - reduced + 10,11-dihydro-20-dihydroxy-ltb4 -> h2o + nicotinamide adenine dinucleotide phosphate + 10,11-dihydro-20-trihydroxy-leukotriene b4 in the cytosol. RE3435, no gene assigned.
- nicotinamide adenine dinucleotide phosphate + 10,11-dihydro-12-epi-leukotriene b4 <-> proton + nicotinamide adenine dinucleotide phosphate - reduced + 10,11-dihydro-12-oxo-ltb4 in the cytosol. Carbonyl Reductase (NADPH), encoded by LOC100771290 or Cbr3.
- nicotinamide adenine dinucleotide phosphate + 5,12-dihydroxy-6,8,10,14-eicosatetraenoic acid -> proton + nicotinamide adenine dinucleotide phosphate - reduced + 12-oxo-leukotriene b4 in the cytosol. NADP-Dependent Leukotriene B4 12-Hydroxydehydrogenase, encoded by Ptgr1.
- 2 o2 + arachidonic acid -> prostaglandin-g2 in the endoplasmic reticulum. Prostaglandin-Endoperoxide Synthase, encoded by Ptgs2 or Ptgs1.
- 2 proton + prostaglandin-g2 -> h2o + prostaglandin h2 in the endoplasmic reticulum. Prostaglandin-Endoperoxide Synthase, encoded by Ptgs2 or Ptgs1.
- prostaglandin h2 -> thromboxane a2 in the endoplasmic reticulum. Thromboxane-A synthase (EC 5.3.99.5), encoded by Tbxas1.
- h2o [endoplasmic reticulum] + thromboxane a2 [endoplasmic reticulum] <-> 2 proton [cytosol] + 11-Dehydro-thromboxane B2 [cytosol]. RE3477, no gene assigned.
- 2 o2 + dihomo-gamma-linolenic acid (n-6) -> prostaglandin g1 in the cytosol. Prostaglandin-Endoperoxide Synthase, encoded by Ptgs2 or Ptgs1.
- proton + 2 o2 + nicotinamide adenine dinucleotide phosphate - reduced + arachidonic acid -> h2o + nicotinamide adenine dinucleotide phosphate + prostaglandin h2 in the cytosol. Prostaglandin G/H synthase, encoded by Ptgs2 or Ptgs1.
- prostaglandin h2 -> prostaglandin e2 in the cytosol. Prostaglandin-E Synthase (EC 5.3.99.3), encoded by Ptges3.
- proton + nicotinamide adenine dinucleotide phosphate - reduced + prostaglandin e2 -> nicotinamide adenine dinucleotide phosphate + prostaglandin f2alpha in the cytosol. Carbonyl reductase [NADPH] 1 (EC 1.1.1.189), encoded by Chcr2 or LOC100752270 or Chcr1 or LOC100753466.
- nicotinamide adenine dinucleotide + prostaglandin f2alpha -> proton + nicotinamide adenine dinucleotide - reduced + prostaglandin h2 in the cytosol. HMR 1325, no gene assigned.
- proton + prostaglandin e2 <-> h2o + prostaglandin-b2 in the cytosol. Prostaglandin-E2 Synthase, encoded by Ptgs2 or Ptgs1.
- h2o + prostaglandin a2 <-> prostaglandin e2 in the cytosol. Prostaglandin A2 synthase, encoded by Rpp14 or Scarf2.
- 2 o2 + proton + nicotinamide adenine dinucleotide phosphate - reduced + arachidonic acid -> h2o + nicotinamide adenine dinucleotide phosphate + prostaglandin h2 in the endoplasmic reticulum. Prostaglandin G/H synthase, encoded by Ptgs2 or Ptgs1.
- nicotinamide adenine dinucleotide + leukotriene b4(1-) <-> proton + nicotinamide adenine dinucleotide - reduced + 12-oxo-leukotriene b4 in the mitochondrion. RE3010, encoded by LOC100771290.
- proton + nicotinamide adenine dinucleotide phosphate - reduced + 10,11-dihydro-12-oxo-ltb4 <-> nicotinamide adenine dinucleotide phosphate + 10,11-dihydro-12-epi-leukotriene b4 in the mitochondrion. RE3432, encoded by LOC100771290.
- coenzyme a + atp c10h12n5o13p3 + 10,11-dihydro-12-epi-leukotriene b4 <-> amp c10h12n5o7p + diphosphate + 10,11-dihydro-ltb4-coa in the mitochondrion. RE3446, encoded by Acsl6 or Acsl5 or Acsl3 or Acsl1 or Acsl4.
- coenzyme a + atp c10h12n5o13p3 + 10,11-dihydro-leukotriene b4 <-> amp c10h12n5o7p + diphosphate + 10,11-dihydro-ltb4-coa in the mitochondrion. Long-Chain-Fatty-Acid Coenzyme A Ligase, encoded by Acsl4 or Acsbg1 or Acsl3 or Acsbg2 or Slc27a2 or Acsl1 or Acsl6 or Acsl5.
- proton + nicotinamide adenine dinucleotide phosphate - reduced + 10,11-dihydro-12-oxo-ltb4 <-> nicotinamide adenine dinucleotide phosphate + 10,11-dihydro-12-epi-leukotriene b4 in the peroxisome. RE3432, encoded by LOC100771290.
- coenzyme a + atp c10h12n5o13p3 + 10,11-dihydro-12-epi-leukotriene b4 <-> diphosphate + amp c10h12n5o7p + 10,11-dihydro-ltb4-coa in the peroxisome. RE3446, encoded by Acsl6 or Acsl3 or Acsl1 or Acsl4 or Slc27a2 or Acsl5.
- coenzyme a + atp c10h12n5o13p3 + 10,11-dihydro-leukotriene b4 <-> diphosphate + amp c10h12n5o7p + 10,11-dihydro-ltb4-coa in the peroxisome. Long-Chain-Fatty-Acid Coenzyme A Ligase, encoded by Acsl4 or Acsbg1 or Acsl3 or Acsbg2 or Slc27a2 or Acsl1 or Acsl6 or Acsl5.
- pgh3 <-> prostaglandin e3 in the cytosol. RE3496, no gene assigned.
- prostaglandin h3 <-> prostaglandin e3 in the cytosol. Prostaglandin-E Synthase, no gene assigned.
- prostaglandin h1 <-> prostaglandin e1 in the cytosol. RE3587, no gene assigned.
- nicotinamide adenine dinucleotide phosphate + leukotriene b4(1-) -> proton + nicotinamide adenine dinucleotide phosphate - reduced + 12-oxo-leukotriene b4 in the mitochondrion. Carbonyl Reductase (NADPH), encoded by Cbr3.
- proton + nicotinamide adenine dinucleotide phosphate - reduced + 10,11-dihydro-12-oxo-ltb4 -> nicotinamide adenine dinucleotide phosphate + 10,11-dihydro-leukotriene b4 in the mitochondrion. Carbonyl Reductase (NADPH), encoded by Cbr3.
- proton + nicotinamide adenine dinucleotide phosphate - reduced + 10,11-dihydro-12-oxo-ltb4 -> nicotinamide adenine dinucleotide phosphate + 10,11-dihydro-leukotriene b4 in the peroxisome. Carbonyl Reductase (NADPH), encoded by Cbr3.
- 2 proton + 2 o2 + nicotinamide adenine dinucleotide phosphate - reduced + 5,8,11,14,17-eicosapentenoic acid -> h2o + nicotinamide adenine dinucleotide phosphate + prostaglandin h3 in the cytosol. Prostaglandin-Endoperoxide Synthase, encoded by Ptgs2 or Ptgs1.